Generic genome-scale metabolic model of Homo sapiens (QuantitativeBiology/ai-hackathon-humangem): Lysine metabolism
Organism: Homo sapiens
42 reactions and 50 genes.

1. Glycine Hydroxymethyltransferase, Mitochondrial, EC 2.1.2.1
   3-hydroxy-N6,N6,N6-trimethyl-L-lysine + H+ -> 4-trimethylammoniobutanal + glycine  (mitochondria)
   Genes: SHMT2
   Evidence: PMID 627563

2. L-2-aminoadipate:2-oxoglutarate aminotransferase, EC 2.6.1.39
   2-oxoadipate + glutamate <-> AKG + L-2-aminoadipate  (cytosol)
   Genes: AADAT
   Evidence: PMID 8087205

3. trimethyllysine hydroxylase, epsilon (AKG), EC 1.14.11.8
   AKG + N6,N6,N6-trimethyl-L-lysine + O2 -> 3-hydroxy-N6,N6,N6-trimethyl-L-lysine + CO2 + succinate  (cytosol)
   Genes: TMLHE

4. serine hydroxymethyltransferase (3-hydroxy-N6,N6,N6-trimethyl-L-lysine), EC 2.1.2.1
   3-hydroxy-N6,N6,N6-trimethyl-L-lysine + H+ -> 4-trimethylammoniobutanal + glycine  (cytosol)
   Genes: SHMT1

5. 4-Trimethylammoniobutanal:NAD+ 1-oxidoreductase, EC 1.2.1.47
   4-trimethylammoniobutanal + H2O + NAD+ -> gamma-butyrobetaine + 2 H+ + NADH  (cytosol)
   Genes: ALDH9A1

6. gamma-butyrobetaine hydroxylase (AKG), EC 1.14.11.1
   AKG + gamma-butyrobetaine + O2 -> CO2 + L-carnitine + succinate  (cytosol)
   Genes: BBOX1

7. [procollagen]-L-lysine,2-oxoglutarate:oxygen oxidoreductase (5-hydroxylating), EC 1.14.11.4
   [protein]-L-lysine + AKG + O2 -> CO2 + procollagen-5-hydroxy-L-lysine + succinate  (cytosol)
   Genes: PLOD1 or PLOD3 or PLOD2

8. UDP-alpha-D-galactose:procollagen-5-hydroxy-L-lysine D-galactosyltransferase, EC 2.4.1.50
   procollagen-5-hydroxy-L-lysine + UDP-galactose -> 5-(D-galactosyloxy)-L-lysine-procollagen + H+ + UDP  (cytosol)
   Genes: PLOD3 or COLGALT1 or COLGALT2

9. UDPglucose:5-(D-galactosyloxy)-L-lysine-procollagen D-glucosyltransferase, EC 2.4.1.66
   5-(D-galactosyloxy)-L-lysine-procollagen + UDP-glucose -> 1,2-D-glucosyl-5-D-(galactosyloxy)-L-lysine-procollagen + H+ + UDP  (cytosol)
   Genes: PLOD3

10. (S)-2-amino-6-oxohexanoate hydro-lyase (spontaneous), EC 1.14.17.1
   1-piperideine-6-carboxylate + H+ + H2O <-> 2-aminoadipate 6-semialdehyde  (cytosol)
   Evidence: PMID 3443096, 3443096, 7759508, 7759508, 9763470, 3443096, 7759508, 3443096, 9763470, 7759508, 3443096, 9763470, 7759508, 9763470, 3443096, 9763470, 7759508, 3443096, 3443096, 9763470, 7759508, 9763470, 7759508, 3443096, 9763470, 7759508, 3443096, 9763470, 7759508, 9763470

11. L-2-aminoadipate-6-semialdehyde:NAD+ 6-oxidoreductase, EC 1.2.1.31
   2-aminoadipate 6-semialdehyde + H2O + NAD+ -> 2 H+ + L-2-aminoadipate + NADH  (cytosol)
   Genes: ALDH7A1
   Evidence: PMID 2160277

12. L-lysine:oxygen 2-oxidoreductase (deaminating)
   FAD + H2O + lysine -> 6-amino-2-oxohexanoate + FADH2 + H+ + NH3  (peroxisome)

13. 6-amino-2-oxohexanoate to delta1-piperideine-2-carboxylate conversion
   6-amino-2-oxohexanoate -> delta1-piperideine-2-carboxylate + H2O  (peroxisome)

14. L-pipecolate:NAD+ 2-oxidoreductase
   delta1-piperideine-2-carboxylate + H+ + NADH -> L-pipecolate + NAD+  (peroxisome)

15. L-Pipecolate:oxygen 1,6-oxidoreductase, EC 1.5.3.1, 1.5.3.7
   FAD + L-pipecolate -> 1-piperideine-6-carboxylate + FADH2 + H+  (peroxisome)
   Genes: PIPOX

16. [histone H3]-lysine(4) N-trimethyltransferase ([protein]-L-lysine), EC 2.1.1.354
   [protein]-L-lysine + SAM -> H+ + histone-N6-methyl-L-lysine + SAH  (nucleus)
   Genes: (KMT2C and KMT2B) or (KMT2C and KMT2D) or SETD1A or SUV39H1 or DOT1L or EZH2 or EZH1 or NSD2 or KMT5B or ASH1L or KMT2A or KMT5C or SETDB2 or SETD1B or SETDB1 or SETD7 or NSD3 or SUV39H2 or NSD1 or SETMAR or EHMT1 or SETD2 or KMT5A or EHMT2

17. S-Adenosyl-L-methionine:histone-L-lysine N6-methyltransferase, EC 2.1.1.354
   H+ + histone-N6-methyl-L-lysine + SAH <-> histone-L-lysine + SAM  (nucleus)
   Genes: (KMT2C and KMT2B) or (KMT2C and KMT2D) or SETD1A or SUV39H1 or DOT1L or EZH2 or EZH1 or NSD2 or KMT5B or ASH1L or KMT2A or KMT5C or SETDB2 or SETD1B or SETDB1 or SETD7 or NSD3 or SUV39H2 or NSD1 or SETMAR or EHMT1 or SETD2 or KMT5A or SMYD3 or EHMT2

18. [histone H3]-lysine(4) N-trimethyltransferase (histone-N6-methyl-L-lysine), EC 2.1.1.354
   histone-N6-methyl-L-lysine + SAM -> [protein]-N6,N6-dimethyl-L-lysine + H+ + SAH  (nucleus)
   Genes: (KMT2C and KMT2B) or (KMT2C and KMT2D) or SETD1A or SUV39H1 or DOT1L or EZH2 or EZH1 or NSD2 or KMT5B or ASH1L or KMT2A or KMT5C or SETDB2 or SETD1B or SETDB1 or SETD7 or NSD3 or SUV39H2 or NSD1 or SETMAR or EHMT1 or SETD2 or KMT5A or EHMT2

19. S-adenosyl-L-methionine:cytochrome-c-L-lysine N6-methyltransferase, EC 2.1.1.354
   [protein]-N6,N6-dimethyl-L-lysine + SAM -> [protein]-N6,N6,N6-trimethyl-L-lysine + H+ + SAH  (nucleus)
   Genes: (KMT2C and KMT2B) or (KMT2C and KMT2D) or SETD1A or SUV39H1 or DOT1L or EZH2 or EZH1 or NSD2 or KMT5B or ASH1L or KMT2A or KMT5C or SETDB2 or SETD1B or SETDB1 or SETD7 or NSD3 or SUV39H2 or NSD1 or SETMAR or EHMT1 or SETD2 or KMT5A or EHMT2

20. signal peptidase I ([protein]-N6,N6,N6-trimethyl-L-lysine), EC 3.4.21.89, 3.4.-.-
   [protein]-N6,N6,N6-trimethyl-L-lysine + H2O -> [protein] + H+ + N6,N6,N6-trimethyl-L-lysine  (endoplasmic reticulum)
   Genes: SPCS1 and SPCS2 and SPCS3 and SEC11A and SEC11C

21. Hydroxylation of 2-Oxoadipate, EC 1.1.1.172
   2-oxoadipate + H+ + NADH <-> NAD+ + 2-hydroxyadipic acid  (cytosol)
   Evidence: PMID 21962087

22. Hydrolysis of Acetyl-Lysine, EC 3.5.1.17
   H2O + Acetyl-L-Lysine <-> acetate + lysine  (cytosol)
   Evidence: PMID 21962087

23. [protein] to [protein]-L-lysine conversion
   [protein] + lysine -> [protein]-L-lysine + H2O  (cytosol)

24. [histone H3]-lysine(4) N-trimethyltransferase ([protein]-L-lysine), EC 2.1.1.354
   [protein]-L-lysine + SAM -> [protein]-N6-methyl-L-lysine + H+ + SAH  (cytosol)
   Genes: (KMT2C and KMT2B) or (KMT2C and KMT2D) or SETD1A or SUV39H1 or DOT1L or NSD2 or KMT5B or ASH1L or KMT2A or KMT5C or SETDB2 or SETD1B or SETDB1 or SETD7 or NSD3 or SUV39H2 or NSD1 or SETMAR or EHMT1 or SETD2 or KMT5A or SMYD3 or EHMT2

25. S-adenosyl-L-methionine:cytochrome-c-L-lysine N6-methyltransferase, EC 2.1.1.354
   [protein]-N6-methyl-L-lysine + SAM -> [protein]-N6,N6-dimethyl-L-lysine + H+ + SAH  (cytosol)
   Genes: (KMT2C and KMT2B) or (KMT2C and KMT2D) or SETD1A or SUV39H1 or DOT1L or NSD2 or KMT5B or ASH1L or KMT2A or KMT5C or SETDB2 or SETD1B or SETDB1 or SETD7 or NSD3 or SUV39H2 or NSD1 or SETMAR or EHMT1 or SETD2 or KMT5A or SMYD3 or EHMT2

26. S-adenosyl-L-methionine:cytochrome-c-L-lysine N6-methyltransferase, EC 2.1.1.354
   [protein]-N6,N6-dimethyl-L-lysine + SAM -> [protein]-N6,N6,N6-trimethyl-L-lysine + H+ + SAH  (cytosol)
   Genes: (KMT2C and KMT2B) or (KMT2C and KMT2D) or SETD1A or SUV39H1 or DOT1L or NSD2 or KMT5B or ASH1L or KMT2A or KMT5C or SETDB2 or SETD1B or SETDB1 or SETD7 or NSD3 or SUV39H2 or NSD1 or SETMAR or EHMT1 or SETD2 or KMT5A or SMYD3 or EHMT2

27. signal peptidase I ([protein]-N6,N6,N6-trimethyl-L-lysine), EC 3.4.21.89, 3.4.-.-
   [protein]-N6,N6,N6-trimethyl-L-lysine + H2O -> [protein] + H+ + N6,N6,N6-trimethyl-L-lysine  (cytosol)
   Genes: SPCS1 and SPCS2 and SPCS3 and SEC11A and SEC11C

28. Formation of Homocitrulline, EC 2.1.3.8
   carbamoyl-phosphate + lysine <-> H+ + Pi + Homocitrulline  (cytosol)
   Evidence: PMID 21962087

29. Acetylation of Lysine
   acetyl-CoA + lysine -> CoA + H+ + Acetyl-L-Lysine  (mitochondria)
   Evidence: PMID 21962087

30. N6-(L-1,3-Dicarboxypropyl)-L-lysine:NADP+ oxidoreductase (L-lysine-forming), EC 1.5.1.8
   AKG + H+ + lysine + NADPH -> H2O + NADP+ + saccharopine  (mitochondria)
   Genes: AASS

31. N6-(L-1,3-Dicarboxypropyl)-L-lysine:NAD+ oxidoreductase, EC 1.5.1.9
   H2O + NAD+ + saccharopine -> 2-aminoadipate 6-semialdehyde + glutamate + H+ + NADH  (mitochondria)
   Genes: AASS or SCCPDH
   Evidence: PMID 235294, 4774398

32. L-2-aminoadipate-6-semialdehyde:NAD+ 6-oxidoreductase, EC 1.2.1.31
   2-aminoadipate 6-semialdehyde + H2O + NAD+ -> 2 H+ + L-2-aminoadipate + NADH  (mitochondria)
   Genes: ALDH7A1

33. L-2-aminoadipate:2-oxoglutarate aminotransferase, EC 2.6.1.39
   2-oxoadipate + glutamate <-> AKG + L-2-aminoadipate  (mitochondria)
   Genes: AADAT
   Evidence: PMID 8087205

34. N6-(L-1,3-Dicarboxypropyl)-L-lysine:NADP+ oxidoreductase, EC 1.5.1.10
   H2O + NADP+ + saccharopine -> 2-aminoadipate 6-semialdehyde + glutamate + H+ + NADPH  (mitochondria)
   Genes: AASS
   Evidence: PMID 2117549

35. oxoglutarate dehydrogenase (succinyl-transferring) (lipoamide), EC 1.2.4.2
   lipoamide + 2-(4-carboxy-1-hydroxybutyl)thiamine diphosphate -> S-glutaryldihydrolipoamide + thiamin-PP  (mitochondria)
   Genes: (OGDH and DLST) or (DHTKD1 and DLST)
   Evidence: PMID 28757203, 32160276

36. Glutaryl-CoA:dihydrolipoamide S-succinyltransferase, EC 2.3.1.61
   CoA + S-glutaryldihydrolipoamide -> dihydrolipoamide + glutaryl-CoA  (mitochondria)
   Genes: DLST
   Evidence: PMID 9620315, 28757203, 32160276

37. glutaryl-CoA to trans-delta-2-glutaryl-CoA conversion
   FAD + glutaryl-CoA -> FADH2 + trans-delta-2-glutaryl-CoA  (mitochondria)
   Evidence: PMID 16573641, 18348873, 16111821
   Note: https://www.springer.com/gp/book/9789400957800

38. AU RNA binding methylglutaconyl-CoA hydratase, EC 4.2.1.-
   H2O + trans-delta-2-glutaryl-CoA -> 3-hydroxy-glutaryl-CoA  (mitochondria)
   Genes: AUH
   Evidence: PMID 16573641, 18348873, 16111821
   Note: https://www.springer.com/gp/book/9789400957800

39. Formation of 3-Hydroxy-Glutarate
   H2O + 3-hydroxy-glutaryl-CoA -> CoA + H+ + 3-Hydroxy-Glutarate  (mitochondria)
   Evidence: PMID 16573641, 18348873, 16111821
   Note: https://www.springer.com/gp/book/9789400957800

40. Formation of glutaconyl-CoA
   FAD + glutaryl-CoA -> FADH2 + glutaconyl-CoA  (mitochondria)
   Evidence: PMID 16573641, 18348873, 16111821, 15922108
   Note: https://www.springer.com/gp/book/9789400957800

41. Formation of Glutaconic Acid
   H2O + glutaconyl-CoA -> CoA + H+ + Glutaconate  (mitochondria)
   Evidence: PMID 16573641, 18348873, 16111821, 15922108
   Note: https://www.springer.com/gp/book/9789400957800

42. 2-oxoadipate decarboxylation, EC 1.2.4.-
   2-oxoadipate + H+ + thiamin-PP -> CO2 + 2-(4-carboxy-1-hydroxybutyl)thiamine diphosphate  (mitochondria)
   Genes: OGDH or DHTKD1
   Evidence: PMID 29752936